# Metabolic pathways - Indolivaga capnocytophagoides SMU001
KEGG pathway icn01100
Organism: Indolivaga capnocytophagoides SMU001
Derived from the reference map by orthology, which does not show that the pathway is active here.
Only part of this genome's gene assignments is listed here.
Class: Pathway map

Reactions:
- (R)-Methylmalonyl-CoA <=> Succinyl-CoA (R00833, EC 5.4.99.2). Catalysed by methylmalonyl-CoA mutase: scpA (DCPSUM001_07120).
- Fumarate <=> (S)-Malate. (S)-Malate <=> Fumarate + H2O (R01082, EC 4.2.1.2). Catalysed by fumarate hydratase, class II: fumC (DCPSUM001_30650).
- D-Glyceraldehyde 3-phosphate <=> Glycerone phosphate (R01015, EC 5.3.1.1). Catalysed by triosephosphate isomerase (TIM): tpiA (DCPSUM001_28050).
- L-Methionine <=> S-Adenosyl-L-methionine. Orthophosphate + Diphosphate + S-Adenosyl-L-methionine <=> ATP + L-Methionine + H2O (R00177, EC 2.5.1.6). Catalysed by S-adenosylmethionine synthetase: metK (DCPSUM001_12820).
- Cobalt-precorrin 5B <=> Cobalt-precorrin 6. Cobalt-precorrin 5B + S-Adenosyl-L-methionine <=> Cobalt-precorrin 6 + S-Adenosyl-L-homocysteine (R07773, EC 2.1.1.195). Catalysed by cobalt-precorrin-5B (C1)-methyltransferase: cbiD (DCPSUM001_16510).
- 5'-Phosphoribosyl-N-formylglycinamide <=> 2-(Formamido)-N1-(5'-phosphoribosyl)acetamidine. ATP + 5'-Phosphoribosyl-N-formylglycinamide + L-Glutamine + H2O <=> ADP + Orthophosphate + 2-(Formamido)-N1-(5'-phosphoribosyl)acetamidine + L-Glutamate (R04463, EC 6.3.5.3). Catalysed by phosphoribosylformylglycinamidine synthase: purL (DCPSUM001_07800).
- 3-Phospho-D-glycerate <=> 2-Phospho-D-glycerate. 2-Phospho-D-glycerate <=> 3-Phospho-D-glycerate (R01518, EC 5.4.2.11). Catalysed by 2,3-bisphosphoglycerate-dependent phosphoglycerate mutase: gpmA (DCPSUM001_23920).
- Phosphoenolpyruvate <=> Pyruvate. ATP + Pyruvate <=> ADP + Phosphoenolpyruvate (R00200, EC 2.7.1.40). Catalysed by pyruvate kinase: pyk (DCPSUM001_34330).
- D-erythro-1-(Imidazol-4-yl)glycerol 3-phosphate <=> 3-(Imidazol-4-yl)-2-oxopropyl phosphate. D-erythro-1-(Imidazol-4-yl)glycerol 3-phosphate <=> 3-(Imidazol-4-yl)-2-oxopropyl phosphate + H2O (R03457, EC 4.2.1.19). Catalysed by imidazoleglycerol-phosphate dehydratase / histidinol-phosphatase: hisB (DCPSUM001_01700).
- 3-(Imidazol-4-yl)-2-oxopropyl phosphate <=> L-Histidinol phosphate. L-Histidinol phosphate + 2-Oxoglutarate <=> 3-(Imidazol-4-yl)-2-oxopropyl phosphate + L-Glutamate (R03243, EC 2.6.1.9). Catalysed by histidinol-phosphate aminotransferase: hisC_1 (DCPSUM001_01710), hisC_2 (DCPSUM001_36920).
- L-Histidinol phosphate <=> L-Histidinol. L-Histidinol phosphate + H2O <=> L-Histidinol + Orthophosphate (R03013, EC 3.1.3.15). Catalysed by imidazoleglycerol-phosphate dehydratase / histidinol-phosphatase: hisB.
- L-Glutamate <=> L-Glutamyl-tRNA(Glu). tRNA(Glu) + L-Glutamate + ATP <=> L-Glutamyl-tRNA(Glu) + Diphosphate + AMP (R05578, EC 6.1.1.17). Catalysed by glutamyl-tRNA synthetase: gltX (DCPSUM001_35140).
- Thiamin monophosphate <=> Thiamin diphosphate. ATP + Thiamin monophosphate <=> ADP + Thiamin diphosphate (R00617, EC 2.7.4.16). Catalysed by thiamine-monophosphate kinase: thiL (DCPSUM001_30460).
- L-Aspartate <=> 4-Phospho-L-aspartate. ATP + L-Aspartate <=> ADP + 4-Phospho-L-aspartate (R00480, EC 2.7.2.4). Catalysed by bifunctional aspartokinase / homoserine dehydrogenase 1: thrA (DCPSUM001_30530).
- (2S,4S)-4-Hydroxy-2,3,4,5-tetrahydrodipicolinate <=> 2,3,4,5-Tetrahydrodipicolinate. 2,3,4,5-Tetrahydrodipicolinate + NAD+ + H2O <=> (2S,4S)-4-Hydroxy-2,3,4,5-tetrahydrodipicolinate + NADH + H+ (R04198, EC 1.17.1.8). Catalysed by 4-hydroxy-tetrahydrodipicolinate reductase: dapB (DCPSUM001_26860).
- (2S,4S)-4-Hydroxy-2,3,4,5-tetrahydrodipicolinate <=> 2,3,4,5-Tetrahydrodipicolinate. 2,3,4,5-Tetrahydrodipicolinate + NADP+ + H2O <=> (2S,4S)-4-Hydroxy-2,3,4,5-tetrahydrodipicolinate + NADPH + H+ (R04199, EC 1.17.1.8). Catalysed by 4-hydroxy-tetrahydrodipicolinate reductase: dapB.
- L-Aspartate 4-semialdehyde <=> L-Homoserine. L-Homoserine + NAD+ <=> L-Aspartate 4-semialdehyde + NADH + H+ (R01773, EC 1.1.1.3). Catalysed by bifunctional aspartokinase / homoserine dehydrogenase 1: thrA.
- L-Aspartate 4-semialdehyde <=> L-Homoserine. L-Homoserine + NADP+ <=> L-Aspartate 4-semialdehyde + NADPH + H+ (R01775, EC 1.1.1.3). Catalysed by bifunctional aspartokinase / homoserine dehydrogenase 1: thrA.
- 3,4-Dihydroxy-L-phenylalanine <=> 4,5-seco-Dopa. 3,4-Dihydroxy-L-phenylalanine + Oxygen <=> 4,5-seco-Dopa (R08836, EC 1.13.11.-). Catalysed by 4,5-DOPA dioxygenase extradiol: ygiD_1 (DCPSUM001_25880).
- N-Acetyl-L-citrulline <=> L-Citrulline. N-Acetyl-L-citrulline + H2O <=> Acetate + L-Citrulline (R09107, EC 3.5.1.16). Catalysed by acetylornithine deacetylase: DCPSUM001_28270.
- 7-Carboxy-7-carbaguanine <=> 7-Cyano-7-carbaguanine. 2 ATP + Ammonia + 7-Carboxy-7-carbaguanine <=> 2 AMP + 2 Diphosphate + 7-Cyano-7-carbaguanine (R09978, EC 6.3.4.20). Catalysed by 7-cyano-7-deazaguanine synthase: queC (DCPSUM001_13840).
- 2-Dehydro-3-deoxy-D-arabino-heptonate 7-phosphate <=> 3-Dehydroquinate. 2-Dehydro-3-deoxy-D-arabino-heptonate 7-phosphate <=> 3-Dehydroquinate + Orthophosphate (R03083, EC 4.2.3.4). Catalysed by 3-dehydroquinate synthase: aroB (DCPSUM001_09410).
- Orotate + 5-Phospho-alpha-D-ribose 1-diphosphate <=> Orotidine 5'-phosphate. Orotidine 5'-phosphate + Diphosphate <=> Orotate + 5-Phospho-alpha-D-ribose 1-diphosphate (R01870, EC 2.4.2.10). Catalysed by orotate phosphoribosyltransferase: pyrE (DCPSUM001_05690).
- L-Threonine <=> 2-Oxobutanoate. L-Threonine <=> 2-Oxobutanoate + Ammonia (R00996, EC 4.3.1.19). Catalysed by threonine dehydratase: ilvA (DCPSUM001_37840).
- N-Acetylornithine <=> L-Ornithine. N-Acetylornithine + H2O <=> Acetate + L-Ornithine (R00669, EC 3.5.1.16). Catalysed by acetylornithine deacetylase: DCPSUM001_28270.
- L-Tyrosine <=> 3-(4-Hydroxyphenyl)pyruvate. L-Tyrosine + 2-Oxoglutarate <=> 3-(4-Hydroxyphenyl)pyruvate + L-Glutamate (R00734, EC 2.6.1.9). Catalysed by histidinol-phosphate aminotransferase: hisC_1, hisC_2.
- L-Serine <=> Pyruvate. L-Serine <=> Pyruvate + Ammonia (R00220, EC 4.3.1.19). Catalysed by threonine dehydratase: ilvA.
- Xanthosine 5'-phosphate <=> GMP. ATP + Xanthosine 5'-phosphate + Ammonia <=> AMP + Diphosphate + GMP (R01230, EC 6.3.5.2). Catalysed by GMP synthase (glutamine-hydrolysing): guaA (DCPSUM001_22660).
- Xanthosine 5'-phosphate <=> GMP. ATP + Xanthosine 5'-phosphate + L-Glutamine + H2O <=> AMP + Diphosphate + GMP + L-Glutamate (R01231, EC 6.3.5.2). Catalysed by GMP synthase (glutamine-hydrolysing): guaA.
- UDP-alpha-D-galactose <=> UDP-glucose. UDP-glucose <=> UDP-alpha-D-galactose (R00291, EC 5.1.3.2). Catalysed by UDP-glucose 4-epimerase: galE (DCPSUM001_16840).
- Phenylpyruvate <=> L-Phenylalanine. L-Phenylalanine + 2-Oxoglutarate <=> Phenylpyruvate + L-Glutamate (R00694, EC 2.6.1.9). Catalysed by histidinol-phosphate aminotransferase: hisC_1, hisC_2.
- Ubiquinone + NADH + H+ => Ubiquinol + NAD+. Ubiquinone + NADH + H+ + 4 H+ <=> Ubiquinol + NAD+ + 4 H+ (R11945, EC 7.1.1.2). Catalysed by NADH-quinone oxidoreductase subunit F: nuoF (DCPSUM001_05340); NADH-quinone oxidoreductase subunit H: nuoH_1 (DCPSUM001_05360), nuoH_2 (DCPSUM001_24290).
- Glycolaldehyde <=> Glycolate. Glycolaldehyde + NAD+ + H2O <=> Glycolate + NADH + H+ (R01333, EC 1.2.1.21). Catalysed by lactaldehyde dehydrogenase / glycolaldehyde dehydrogenase: aldA (DCPSUM001_03110).
- Methylglyoxal <=> Pyruvate. Methylglyoxal + NAD+ + H2O <=> Pyruvate + NADH + H+ (R00203, EC 1.2.1.22). Catalysed by lactaldehyde dehydrogenase / glycolaldehyde dehydrogenase: aldA.
- Phosphoenolpyruvate <=> Pyruvate. Nucleoside triphosphate + Pyruvate <=> NDP + Phosphoenolpyruvate (R02320, EC 2.7.1.40). Catalysed by pyruvate kinase: pyk.
- GDP <=> GTP. GTP + Pyruvate <=> GDP + Phosphoenolpyruvate (R00430, EC 2.7.1.40). Catalysed by pyruvate kinase: pyk.
- Guanine <=> GMP. GMP + Diphosphate <=> Guanine + 5-Phospho-alpha-D-ribose 1-diphosphate (R01229, EC 2.4.2.8). Catalysed by hypoxanthine phosphoribosyltransferase: hpt (DCPSUM001_13480).
- Xanthine <=> Xanthosine 5'-phosphate. Xanthosine 5'-phosphate + Diphosphate <=> Xanthine + 5-Phospho-alpha-D-ribose 1-diphosphate (R02142, EC 2.4.2.8). Catalysed by hypoxanthine phosphoribosyltransferase: hpt.
- Tetrahydrofolate <=> 10-Formyltetrahydrofolate. 10-Formyltetrahydrofolate + H2O <=> Formate + Tetrahydrofolate (R00944, EC 3.5.1.10). Catalysed by formyltetrahydrofolate deformylase: purU (DCPSUM001_10440).
- dATP <=> dADP. dATP + Pyruvate <=> dADP + Phosphoenolpyruvate (R01138, EC 2.7.1.40). Catalysed by pyruvate kinase: pyk.
- IMP <=> Hypoxanthine. IMP + Diphosphate <=> Hypoxanthine + 5-Phospho-alpha-D-ribose 1-diphosphate (R01132, EC 2.4.2.8). Catalysed by hypoxanthine phosphoribosyltransferase: hpt.
- dGDP <=> dGTP. dGTP + Pyruvate <=> dGDP + Phosphoenolpyruvate (R01858, EC 2.7.1.40). Catalysed by pyruvate kinase: pyk.
- (S)-Lactaldehyde <=> (S)-Lactate. (S)-Lactaldehyde + NAD+ + H2O <=> (S)-Lactate + NADH + H+ (R01446, EC 1.2.1.22). Catalysed by lactaldehyde dehydrogenase / glycolaldehyde dehydrogenase: aldA.

Other genes on the map:
- atpA (DCPSUM001_03020): F-type H+/Na+-transporting ATPase subunit alpha [K02111; EC 7.1.2.2, 7.2.2.1]
- atpC (DCPSUM001_03080): F-type H+-transporting ATPase subunit epsilon [K02114]

Modules complete in this genome:
- Isoleucine biosynthesis, threonine => 2-oxobutanoate => isoleucine (M00570)
- PreQ1 biosynthesis, GTP => 7-Aminomethyl-7-deazaguanine (M00988)
